Riboflavin metabolism in Bartonella vinsonii subsp. berkhoffii (strain Winnie)
Subsystem of Path2Models BMID000000142271, a genome-scale metabolic model of Bartonella vinsonii subsp. berkhoffii (strain Winnie). It holds 9 reactions and 5 genes.
The model assigns no subsystems; reactions are grouped by the KEGG pathway of their KEGG reaction, so a group may be only a fragment of its pathway. Arrows are two-way because the pipeline did not curate directions.

1. ATP:FMN adenylyltransferase (MNXR55426_i), EC 2.7.7.2
   H(+) + ATP + flavin mononucleotide <=> diphosphate(3-) + FAD  (intracellular)
   Genes: BVwin_12130
   KEGG R00161

2. GTP 7,8-8,9-dihydrolase (diphosphate-forming) (MNXR2835_i), EC 3.5.4.25
   3 H2O + GTP <=> 2 H(+) + diphosphate(3-) + formate + 2,5-diamino-4-hydroxy-6-(5-phosphonatoribosylamino)pyrimidine(3-)  (intracellular)
   Genes: BVwin_03310
   KEGG R00425

3. 2,5-Diamino-6-hydroxy-4-(5-phosphoribosylamino)-pyrimidine 2-aminohydrolase (MNXR1583_i), EC 3.5.4.26
   H(+) + H2O + 2,5-diamino-4-hydroxy-6-(5-phosphonatoribosylamino)pyrimidine(3-) <=> NH4(+) + 5-amino-6-(5-phospho-D-ribosylamino)uracil  (intracellular)
   Genes: BVwin_08150
   KEGG R03459

4. 5-amino-6-(5-phosphoribitylamino)uracil:NADP+ 1'-oxidoreductase (MNXR745_i), EC 1.1.1.193
   H(+) + 5-amino-6-(5-phospho-D-ribosylamino)uracil + NADPH <=> 5-amino-6-(5-phospho-D-ribitylamino)uracil + NADP(+)  (intracellular)
   Genes: BVwin_08150
   KEGG R03458

5. D-ribulose 5-phosphate formate-lyase (L-3,4-dihydroxybutan-2-one 4-phosphate-forming) (MNXR55201_i), EC 4.1.99.12
   H(+) + 1-deoxy-L-glycero-tetrulose 4-phosphate + formate <=> D-ribulose 5-phosphate(2-)  (intracellular)
   Genes: BVwin_03310
   KEGG R07281

6. ATP:riboflavin 5'-phosphotransferase (MNXR55877_i), EC 2.7.1.26
   H(+) + flavin mononucleotide + ADP <=> riboflavin + ATP  (intracellular)
   Genes: BVwin_12130
   KEGG R00549

7. 6,7-Dimethyl-8-(1-D-ribityl)lumazine:6,7-dimethyl-8-(1-D-ribityl)lumazine 2,3-butanediyltransferase (MNXR4584_i), EC 2.5.1.9
   H(+) + riboflavin + 5-amino-6-(D-ribitylamino)uracil <=> H(+) + 2 6,7-dimethyl-8-(1-D-ribityl)lumazine  (intracellular)
   Genes: BVwin_08140
   KEGG R00066

8. 5-amino-6-(D-ribitylamino)uracil butanedionetransferase (MNXR55878_i), EC 2.5.1.78, 2.5.1.9
   H(+) + 6,7-dimethyl-8-(1-D-ribityl)lumazine + 2 H2O + phosphate <=> H(+) + 1-deoxy-L-glycero-tetrulose 4-phosphate + 5-amino-6-(D-ribitylamino)uracil  (intracellular)
   Genes: BVwin_08130
   KEGG R04457

9. CTP:riboflavin 5'-phosphotransferase (MNXR57281_i), EC 2.7.1.161
   H(+) + CDP + flavin mononucleotide <=> riboflavin + CTP(3-)  (intracellular)
   Genes: BVwin_12130
   KEGG R08574